Organism: Rattus norvegicus
Category: Metabolic

Description:
A triglyceride (TG, triacylglycerol, TAG, or triacylglyceride) is an ester derived from glycerol and three fatty acids. Triglycerides are the main constituents of body fat in humans and other animals, as well as vegetable fat. They are also present in the blood to enable the bidirectional transference of adipose fat and blood glucose from the liver, and are a major component of human skin oils (Wikipedia). De novo biosynthesis of triglycerides is also known as the phosphatidic acid pathway, and it is mainly associated with the liver and adipose tissue. All membrane-localized enzymes are coloured dark green in the image. First, dihydroxyacetone phosphate (or glycerone phosphate) from glycolysis is used by the cytosolic enzyme glycerol-3-phosphate dehydrogenase [NAD(+)] to synthesize sn-glycerol 3-phosphate. Second, the mitochondrial outer membrane enzyme glycerol-3-phosphate acyltransferase esterifies an acyl-group to the sn-1 position of sn-glycerol 3-phosphate to form 1-acyl-sn-glycerol 3-phosphate (lysophosphatidic acid or LPA). The next three steps are localized to the endoplasmic reticulum membrane. The enzyme 1-acyl-sn-glycerol-3-phosphate acyltransferase converts LPA into phosphatidic acid (1,2-diacyl-sn-glycerol 3-phosphate) by esterifying an acyl-group to the sn-2 position of the glycerol backbone. Next, magnesium-dependent phosphatidate phosphatase catalyzes the conversion of phosphatidic acid into diacylglycerol. Last, the enzyme diacylglycerol O-acyltransferase synthesizes triacylglycerol from diacylglycerol and a fatty acyl-CoA.

Steps:
1. NADH + Dihydroxyacetone phosphate + Hydrogen Ion => NAD + Glycerol 3-phosphate; catalysed by Glycerol-3-phosphate dehydrogenase [NAD(+)], cytoplasmic (Gpd1l)
2. Glycerol 3-phosphate + Stearidonoyl-CoA => Coenzyme A + LPA(18:4(6Z,9Z,12Z,15Z)/0:0); catalysed by Glycerol-3-phosphate acyltransferase 2, mitochondrial (Gpat2)
3. Transport: LPA(18:4(6Z,9Z,12Z,15Z)/0:0) [Mitochondrial Outer Membrane] => LPA(18:4(6Z,9Z,12Z,15Z)/0:0) [Endoplasmic Reticulum Membrane]
4. LPA(18:4(6Z,9Z,12Z,15Z)/0:0) + Eicosatetraenoyl-CoA => Coenzyme A + PA(18:4(6Z,9Z,12Z,15Z)/20:4(8Z,11Z,14Z,17Z)); catalysed by 1-acylglycerol-3-phosphate O-acyltransferase 1
5. PA(18:4(6Z,9Z,12Z,15Z)/20:4(8Z,11Z,14Z,17Z)) + Water => DG(18:4(6Z,9Z,12Z,15Z)/20:4(8Z,11Z,14Z,17Z)/0:0) + Phosphate; catalysed by Lipin 2
6. DG(18:4(6Z,9Z,12Z,15Z)/20:4(8Z,11Z,14Z,17Z)/0:0) + Erucoyl-CoA => Coenzyme A + TG(18:4(6Z,9Z,12Z,15Z)/20:4(8Z,11Z,14Z,17Z)/22:1(13Z)); catalysed by Diacylglycerol O-acyltransferase (Dgat1)

Linked pathways:
Glycolysis via Dihydroxyacetone phosphate

Proteins:
Glycerol-3-phosphate dehydrogenase [NAD(+)] (Gpd1l, D3ZAP9); Glycerol-3-phosphate acyltransferase 2, mitochondrial (Gpat2, D3ZI76); 1-acylglycerol-3-phosphate O-acyltransferase 1; Lipin 2; Diacylglycerol O-acyltransferase 1 (Dgat1, Q9ERM3)

Metabolites:
Coenzyme A; DG(18:4(6Z,9Z,12Z,15Z)/20:4(8Z,11Z,14Z,17Z)/0:0); Dihydroxyacetone phosphate; Eicosatetraenoyl-CoA; Erucoyl-CoA; Glycerol 3-phosphate; Hydrogen Ion; LPA(18:4(6Z,9Z,12Z,15Z)/0:0); NAD; NADH; PA(18:4(6Z,9Z,12Z,15Z)/20:4(8Z,11Z,14Z,17Z)); Phosphate; Stearidonoyl-CoA; TG(18:4(6Z,9Z,12Z,15Z)/20:4(8Z,11Z,14Z,17Z)/22:1(13Z)); Water

Pathway: De Novo Triacylglycerol Biosynthesis TG(18:4(6Z,9Z,12Z,15Z)/20:4(8Z,11Z,14Z,17Z)/22:1(13Z)) (SMP0091393, PW092413)